A KEGG organism pathway
Organism: Gimesia maris (Prokaryotes > Bacteria > Planctomycetota > Gimesia) (part 3 of 7)
Genes are placed on KEGG's reference pathway by orthology. The organism may not use every step.

[Reaction sequence 34]
Step 3: From the substrate of step 1: D-Glucose 1-phosphate <=> ADP-glucose. ATP + D-Glucose 1-phosphate <=> Diphosphate + ADP-glucose (R00948, EC 2.7.7.27). Catalysed by glucose-1-phosphate adenylyltransferase: glgC_1 (GmarT_43790), glgC_2 (GmarT_47970).
Step 4: ADP-glucose <=> Amylose. ADP-glucose + Amylose <=> ADP + Amylose (R02421, EC 2.4.1.21). Catalysed by starch synthase: glgA (GmarT_43680).
Step 5: Amylose <=> Starch (R02110, EC 2.4.1.18). Catalysed by 1,4-alpha-glucan branching enzyme: glgB (GmarT_23670).

[Reaction sequence 35]
Step 1: D-Fructose 6-phosphate <=> D-Mannose 6-phosphate. D-Mannose 6-phosphate <=> D-Fructose 6-phosphate (R00772, EC 5.3.1.8). Catalysed by mannose-6-phosphate isomerase: yvyI (GmarT_21580).
Step 2: D-Mannose 6-phosphate <=> D-Mannose 1-phosphate (R01818, EC 5.4.2.8). Catalysed by phosphomannomutase: algC_1 (GmarT_29270), algC_2 (GmarT_44630).
Step 3: D-Mannose 1-phosphate <=> GDP-mannose. GTP + D-Mannose 1-phosphate <=> Diphosphate + GDP-mannose (R00885, EC 2.7.7.13). Catalysed by mannose-1-phosphate guanylyltransferase: manC (GmarT_36060).

[Reaction sequence 36]
Step 1: L-Serine <=> O-Acetyl-L-serine. L-Serine + Acetyl-CoA <=> O-Acetyl-L-serine + CoA (R00586, EC 2.3.1.30). Catalysed by serine O-acetyltransferase: cysE_1 (GmarT_33320), cysE_2 (GmarT_55490).
Step 2: O-Acetyl-L-serine + Hydrogen sulfide <=> L-Cysteine. O-Acetyl-L-serine + Hydrogen sulfide <=> L-Cysteine + Acetate (R00897, EC 2.5.1.47). Catalysed by cysteine synthase: cysK (GmarT_59150).

[Reaction sequence 37]
Step 1: Acetyl-CoA <=> Acetyl phosphate. Acetyl-CoA + Orthophosphate <=> CoA + Acetyl phosphate (R00230, EC 2.3.1.8). Catalysed by putative phosphotransacetylase: pduL (GmarT_50950).
Step 2: Acetyl phosphate <=> Acetate. ATP + Acetate <=> ADP + Acetyl phosphate (R00315, EC 2.7.2.1). Catalysed by acetate kinase: ackA (GmarT_50980).

[Reaction sequence 38]
Step 1: L-Proline <=> (S)-1-Pyrroline-5-carboxylate. L-Proline + Quinone <=> (S)-1-Pyrroline-5-carboxylate + Hydroquinone (R01253, EC 1.5.5.2). Catalysed by RHH-type transcriptional regulator, proline utilization regulon repressor / proline dehydrogenase / delta 1-pyrroline-5-carboxylate dehydrogenase: rocA (GmarT_13160).
Step 2: (S)-1-Pyrroline-5-carboxylate <=> L-Glutamate 5-semialdehyde. L-Glutamate 5-semialdehyde <=> (S)-1-Pyrroline-5-carboxylate + H2O (R03314). Non-enzymatic.
Step 3: L-Glutamate 5-semialdehyde <=> L-Glutamate. L-Glutamate 5-semialdehyde + NADP+ + H2O <=> L-Glutamate + NADPH + H+ (R13148, EC 1.2.1.88). Catalysed by RHH-type transcriptional regulator, proline utilization regulon repressor / proline dehydrogenase / delta 1-pyrroline-5-carboxylate dehydrogenase: rocA.

[Reaction sequence 39]
Step 1: UDP-glucose <=> UDP-glucuronate. UDP-glucose + H2O + 2 NAD+ <=> UDP-glucuronate + 2 NADH + 2 H+ (R00286, EC 1.1.1.22). Catalysed by UDPglucose 6-dehydrogenase: tuaD (GmarT_24910).
Step 2: UDP-glucuronate <=> UDP-D-galacturonate (R01385, EC 5.1.3.6). Catalysed by UDP-glucuronate 4-epimerase: GmarT_17310.

[Reaction sequence 40 (genes listed for only part of it)]
Step 1: Acetyl-CoA <=> Pyruvate. Reaction R01196 (korA, korB), as in the alternative to steps 1-3 of reaction sequence 31.
Step 2: Pyruvate <=> Phosphoenolpyruvate. ATP + Pyruvate + H2O <=> AMP + Phosphoenolpyruvate + Orthophosphate (R00199, EC 2.7.9.2). Catalysed by pyruvate, water dikinase: ppsA_1 (GmarT_18930), ppsA_2 (GmarT_23940). Alternatively: ATP + Pyruvate + Orthophosphate <=> AMP + Phosphoenolpyruvate + Diphosphate (R00206, EC 2.7.9.1). Catalysed by pyruvate, orthophosphate dikinase: ppdK (GmarT_11580).
Step 3: Phosphoenolpyruvate <=> Oxaloacetate. Reaction R00345. No gene is listed for this step.
* Alternative to steps 2-3: Pyruvate <=> Oxaloacetate. ATP + Pyruvate + HCO3- <=> ADP + Orthophosphate + Oxaloacetate (R00344, EC 6.4.1.1). Catalysed by pyruvate carboxylase: cfiB (GmarT_47210).
Step 4: Oxaloacetate <=> (S)-Malate. Reaction R00342 (mdh_2), as in step 10 of reaction sequence 5.
Step 5: (S)-Malate <=> Fumarate. Reaction R01082 (fumC), as in step 9 of reaction sequence 5.
Step 6: Fumarate <=> Succinate. Reaction R02164 (frdA, frdB, GmarT_12670), as in step 8 of reaction sequence 5.
Step 7: Succinate <=> Succinyl-CoA. Reaction R00405 (sucD_1, sucC), as in step 7 of reaction sequence 5.
Step 8: Succinyl-CoA <=> 2-Oxoglutarate. Reaction R01197 (korA, korB), as in the alternative to steps 4-5 of reaction sequence 5.
Step 9: 2-Oxoglutarate <=> Isocitrate. Reaction R00267. No gene is listed for this step.
Step 10: Isocitrate <=> cis-Aconitate. Reaction R01900 (acn), as in step 2 of reaction sequence 5.
Step 11: cis-Aconitate <=> Citrate. Reaction R01325 (acn), as in step 2 of reaction sequence 5.
Step 12: Citrate <=> (3S)-Citryl-CoA. Reaction R01322. No gene is listed for this step.
Step 13: (3S)-Citryl-CoA <=> Oxaloacetate + Acetyl-CoA. Reaction R00354. No gene is listed for this step.

[Reaction sequence 41 (genes listed for only part of it)]
Step 1: GTP <=> Formamidopyrimidine nucleoside triphosphate. Reaction R00428 (folE2), as in step 1 of reaction sequence 10.
Step 2: Formamidopyrimidine nucleoside triphosphate <=> 2,5-Diaminopyrimidine nucleoside triphosphate. Reaction R05046 (folE2), as in step 2 of reaction sequence 10.
Step 3: 2,5-Diaminopyrimidine nucleoside triphosphate <=> 2,5-Diamino-6-(5'-triphosphoryl-3',4'-trihydroxy-2'-oxopentyl)-amino-4-oxopyrimidine. Reaction R05048 (folE2), as in step 3 of reaction sequence 10.
Step 4: 2,5-Diamino-6-(5'-triphosphoryl-3',4'-trihydroxy-2'-oxopentyl)-amino-4-oxopyrimidine <=> 7,8-Dihydroneopterin 3'-triphosphate. Reaction R04639 (folE2), as in step 4 of reaction sequence 10.
Step 5: 7,8-Dihydroneopterin 3'-triphosphate <=> Dihydroneopterin phosphate. Reaction R04638. No gene is listed for this step.
Step 6: Dihydroneopterin phosphate <=> 7,8-Dihydroneopterin. Reaction R04621. No gene is listed for this step.
* Alternative to steps 5-6: 7,8-Dihydroneopterin 3'-triphosphate <=> 7,8-Dihydroneopterin. 7,8-Dihydroneopterin 3'-triphosphate + 3 H2O <=> 7,8-Dihydroneopterin + 3 Orthophosphate (R04620, EC 3.1.3.1). Catalysed by alkaline phosphatase: phoA_1 (GmarT_05520), phoA_2 (GmarT_20310); alkaline phosphatase D: pld_2 (GmarT_43860), phoD (GmarT_51390), GmarT_51630, GmarT_57070.
Step 7: 7,8-Dihydroneopterin <=> 6-(Hydroxymethyl)-7,8-dihydropterin. Reaction R03504. No gene is listed for this step.
Step 8: 6-(Hydroxymethyl)-7,8-dihydropterin <=> 6-Hydroxymethyl-7,8-dihydropterin diphosphate. ATP + 6-(Hydroxymethyl)-7,8-dihydropterin <=> AMP + 6-Hydroxymethyl-7,8-dihydropterin diphosphate (R03503, EC 2.7.6.3). Catalysed by 2-amino-4-hydroxy-6-hydroxymethyldihydropteridine diphosphokinase: folK_1 (GmarT_28520), folK_2 (GmarT_43120).
Step 9: From the product of step 7: 6-(Hydroxymethyl)-7,8-dihydropterin <=> Dihydropteroate. 6-(Hydroxymethyl)-7,8-dihydropterin + 4-Aminobenzoate <=> Dihydropteroate + H2O (R03066, EC 2.5.1.15). Catalysed by dihydropteroate synthase: folP (GmarT_50100).
Step 10: From the product of step 8: 6-Hydroxymethyl-7,8-dihydropterin diphosphate <=> Dihydropteroate. 6-Hydroxymethyl-7,8-dihydropterin diphosphate + 4-Aminobenzoate <=> Diphosphate + Dihydropteroate (R03067, EC 2.5.1.15). Catalysed by dihydropteroate synthase: folP.
Step 11: Dihydropteroate <=> Dihydrofolate. ATP + Dihydropteroate + L-Glutamate <=> ADP + Orthophosphate + Dihydrofolate (R02237, EC 6.3.2.12, 6.3.2.17). Catalysed by dihydrofolate synthase / folylpolyglutamate synthase: GmarT_27820.
Step 12: Dihydrofolate <=> Tetrahydrofolate. Reaction R00936 or R00939. No gene is listed for this step.

[Reaction sequence 42 (genes listed for only part of it)]
Step 1: 5-Phospho-alpha-D-ribose 1-diphosphate <=> 1-(5-Phospho-D-ribosyl)-ATP. 1-(5-Phospho-D-ribosyl)-ATP + Diphosphate <=> ATP + 5-Phospho-alpha-D-ribose 1-diphosphate (R01071, EC 2.4.2.17). Catalysed by ATP phosphoribosyltransferase: hisG (GmarT_46950).
Step 2: 1-(5-Phospho-D-ribosyl)-ATP <=> Phosphoribosyl-AMP. Reaction R04035. No gene is listed for this step.
Step 3: Phosphoribosyl-AMP <=> 5-(5-Phospho-D-ribosylaminoformimino)-1-(5-phosphoribosyl)-imidazole-4-carboxamide. Phosphoribosyl-AMP + H2O <=> 5-(5-Phospho-D-ribosylaminoformimino)-1-(5-phosphoribosyl)-imidazole-4-carboxamide (R04037, EC 3.5.4.19). Catalysed by phosphoribosyl-AMP cyclohydrolase: GmarT_60080.
Step 4: 5-(5-Phospho-D-ribosylaminoformimino)-1-(5-phosphoribosyl)-imidazole-4-carboxamide <=> N-(5'-Phospho-D-1'-ribulosylformimino)-5-amino-1-(5''-phospho-D-ribosyl)-4-imidazolecarboxamide (R04640, EC 5.3.1.16). Catalysed by phosphoribosylformimino-5-aminoimidazole carboxamide ribotide isomerase: GmarT_07620, hisA (GmarT_10610).
Step 5: N-(5'-Phospho-D-1'-ribulosylformimino)-5-amino-1-(5''-phospho-D-ribosyl)-4-imidazolecarboxamide <=> D-erythro-1-(Imidazol-4-yl)glycerol 3-phosphate. N-(5'-Phospho-D-1'-ribulosylformimino)-5-amino-1-(5''-phospho-D-ribosyl)-4-imidazolecarboxamide + L-Glutamine <=> D-erythro-1-(Imidazol-4-yl)glycerol 3-phosphate + 1-(5'-Phosphoribosyl)-5-amino-4-imidazolecarboxamide + L-Glutamate (R04558, EC 4.3.2.10). Catalysed by imidazole glycerol-phosphate synthase subunit HisF: hisF (GmarT_02390); imidazole glycerol-phosphate synthase subunit HisH: hisH1 (GmarT_10600).
Step 6: D-erythro-1-(Imidazol-4-yl)glycerol 3-phosphate <=> 3-(Imidazol-4-yl)-2-oxopropyl phosphate. D-erythro-1-(Imidazol-4-yl)glycerol 3-phosphate <=> 3-(Imidazol-4-yl)-2-oxopropyl phosphate + H2O (R03457, EC 4.2.1.19). Catalysed by imidazoleglycerol-phosphate dehydratase: hisB (GmarT_06570).
Step 7: 3-(Imidazol-4-yl)-2-oxopropyl phosphate <=> L-Histidinol phosphate. L-Histidinol phosphate + 2-Oxoglutarate <=> 3-(Imidazol-4-yl)-2-oxopropyl phosphate + L-Glutamate (R03243, EC 2.6.1.9). Catalysed by histidinol-phosphate aminotransferase: hisC (GmarT_06560).
Step 8: L-Histidinol phosphate <=> L-Histidinol. L-Histidinol phosphate + H2O <=> L-Histidinol + Orthophosphate (R03013, EC 3.1.3.15). Catalysed by histidinol-phosphatase: hisN_2 (GmarT_24780).
Step 9: L-Histidinol <=> L-Histidinal. L-Histidinol + NAD+ <=> L-Histidinal + NADH + H+ (R03012, EC 1.1.1.23). Catalysed by histidinol dehydrogenase: hisD (GmarT_22560).
Step 10: L-Histidinal <=> L-Histidine. L-Histidinal + H2O + NAD+ <=> L-Histidine + NADH + H+ (R01163, EC 1.1.1.23). Catalysed by histidinol dehydrogenase: hisD.

[Reaction sequence 43 (genes listed for only part of it)]
Step 1: UDP-N-acetyl-alpha-D-glucosamine <=> UDP-3-O-(3-hydroxytetradecanoyl)-N-acetylglucosamine. (3R)-3-Hydroxytetradecanoyl-[acyl-carrier protein] + UDP-N-acetyl-alpha-D-glucosamine <=> Acyl-carrier protein + UDP-3-O-(3-hydroxytetradecanoyl)-N-acetylglucosamine (R04567, EC 2.3.1.129). Catalysed by UDP-N-acetylglucosamine acyltransferase: lpxA (GmarT_06210).
Step 2: UDP-3-O-(3-hydroxytetradecanoyl)-N-acetylglucosamine <=> UDP-3-O-(3-hydroxytetradecanoyl)-D-glucosamine. UDP-3-O-(3-hydroxytetradecanoyl)-N-acetylglucosamine + H2O <=> UDP-3-O-(3-hydroxytetradecanoyl)-D-glucosamine + Acetate (R04587, EC 3.5.1.108). Catalysed by UDP-3-O-[3-hydroxymyristoyl] N-acetylglucosamine deacetylase: lpxC (GmarT_06200).
Step 3: UDP-3-O-(3-hydroxytetradecanoyl)-D-glucosamine <=> UDP-2,3-bis(3-hydroxytetradecanoyl)glucosamine. UDP-3-O-(3-hydroxytetradecanoyl)-D-glucosamine + (3R)-3-Hydroxytetradecanoyl-[acyl-carrier protein] <=> UDP-2,3-bis(3-hydroxytetradecanoyl)glucosamine + Acyl-carrier protein (R04550, EC 2.3.1.191). Catalysed by UDP-3-O-[3-hydroxymyristoyl] glucosamine N-acyltransferase: lpxD (GmarT_11610).
Step 4: UDP-2,3-bis(3-hydroxytetradecanoyl)glucosamine <=> Lipid X. UDP-2,3-bis(3-hydroxytetradecanoyl)glucosamine + H2O <=> UMP + Lipid X (R04549, EC 3.6.1.54). Catalysed by UDP-2,3-diacylglucosamine hydrolase: GmarT_11600.
Step 5: UDP-2,3-bis(3-hydroxytetradecanoyl)glucosamine + Lipid X <=> Lipid A disaccharide. UDP-2,3-bis(3-hydroxytetradecanoyl)glucosamine + Lipid X <=> UDP + Lipid A disaccharide (R04606, EC 2.4.1.182). Catalysed by lipid-A-disaccharide synthase: GmarT_04460.
Step 6: Lipid A disaccharide <=> 2,3,2'3'-Tetrakis(3-hydroxytetradecanoyl)-D-glucosaminyl-1,6-beta-D-glucosamine 1,4'-bisphosphate. ATP + Lipid A disaccharide <=> ADP + 2,3,2'3'-Tetrakis(3-hydroxytetradecanoyl)-D-glucosaminyl-1,6-beta-D-glucosamine 1,4'-bisphosphate (R04657, EC 2.7.1.130). Catalysed by tetraacyldisaccharide 4'-kinase: lpxK (GmarT_04820).
Step 7: 2,3,2'3'-Tetrakis(3-hydroxytetradecanoyl)-D-glucosaminyl-1,6-beta-D-glucosamine 1,4'-bisphosphate <=> 3-Deoxy-D-manno-octulosonyl-lipid IV(A). 2,3,2'3'-Tetrakis(3-hydroxytetradecanoyl)-D-glucosaminyl-1,6-beta-D-glucosamine 1,4'-bisphosphate + CMP-3-deoxy-D-manno-octulosonate <=> 3-Deoxy-D-manno-octulosonyl-lipid IV(A) + CMP (R04658, EC 2.4.99.12). Catalysed by 3-deoxy-D-manno-octulosonic-acid transferase: waaA (GmarT_20740).
Step 8: 3-Deoxy-D-manno-octulosonyl-lipid IV(A) <=> KDO2-lipid IVA. 3-Deoxy-D-manno-octulosonyl-lipid IV(A) + CMP-3-deoxy-D-manno-octulosonate <=> KDO2-lipid IVA + CMP (R05074, EC 2.4.99.13). Catalysed by 3-deoxy-D-manno-octulosonic-acid transferase: waaA.
Step 9: KDO2-lipid IVA <=> Lauroyl-KDO2-lipid IV(A). Dodecanoyl-[acyl-carrier protein] + KDO2-lipid IVA <=> Lauroyl-KDO2-lipid IV(A) + Acyl-carrier protein (R05146, EC 2.3.1.241). Catalysed by Kdo2-lipid IVA lauroyltransferase/acyltransferase: htrB (GmarT_10160).
Step 10: Lauroyl-KDO2-lipid IV(A) <=> KDO2-lipid A. Reaction R05075. No gene is listed for this step.

[Reaction sequence 44 (genes listed for only part of it)]
Step 1: L-Glutamate <=> L-Glutamyl-tRNA(Glu). tRNA(Glu) + L-Glutamate + ATP <=> L-Glutamyl-tRNA(Glu) + Diphosphate + AMP (R05578, EC 6.1.1.17). Catalysed by glutamyl-tRNA synthetase: gltX (GmarT_10010).
Step 2: L-Glutamyl-tRNA(Glu) <=> (S)-4-Amino-5-oxopentanoate. Reaction R04109 (hemA), as in step 1 of reaction sequence 7.
Step 3: (S)-4-Amino-5-oxopentanoate <=> 5-Aminolevulinate. Reaction R02272 (hemL_1, kat, hemL_2), as in step 2 of reaction sequence 7.
Step 4: 5-Aminolevulinate <=> Porphobilinogen. Reaction R00036 (hemB), as in step 3 of reaction sequence 7.
Step 5: Porphobilinogen <=> Hydroxymethylbilane. Reaction R00084 (hemC), as in step 4 of reaction sequence 7.
Step 6: Hydroxymethylbilane <=> Uroporphyrinogen III. Reaction R03165 (GmarT_23690, nasF), as in step 5 of reaction sequence 7.
Step 7: Uroporphyrinogen III <=> Coproporphyrinogen III. Reaction R03197 (hemE), as in step 6 of reaction sequence 7.
Step 8: Coproporphyrinogen III <=> Protoporphyrinogen IX. Reaction R03220 or R06895. No gene is listed for this step.
Step 9: Protoporphyrinogen IX <=> Protoporphyrin. Protoporphyrinogen IX + 3 Oxygen <=> Protoporphyrin + 3 Hydrogen peroxide (R03222, EC 1.3.3.4). Catalysed by protoporphyrinogen/coproporphyrinogen III oxidase: hemY.
Step 10: Protoporphyrin <=> Heme. Protoporphyrin + Fe2+ <=> Heme + 2 H+ (R00310, EC 4.98.1.1). Catalysed by protoporphyrin/coproporphyrin ferrochelatase: hemH.

[Reaction sequence 45 (genes listed for only part of it)]
Step 1: GTP <=> 2,5-Diamino-6-(5-phospho-D-ribosylamino)pyrimidin-4(3H)-one. GTP + 4 H2O <=> Formate + 2,5-Diamino-6-(5-phospho-D-ribosylamino)pyrimidin-4(3H)-one + 2 Orthophosphate (R00425, EC 3.5.4.25). Catalysed by 3,4-dihydroxy 2-butanone 4-phosphate synthase / GTP cyclohydrolase II: ribBA (GmarT_11850).
Step 2: 2,5-Diamino-6-(5-phospho-D-ribosylamino)pyrimidin-4(3H)-one <=> 5-Amino-6-(5'-phosphoribosylamino)uracil. 2,5-Diamino-6-(5-phospho-D-ribosylamino)pyrimidin-4(3H)-one + H2O <=> 5-Amino-6-(5'-phosphoribosylamino)uracil + Ammonia (R03459, EC 3.5.4.26). Catalysed by diaminohydroxyphosphoribosylaminopyrimidine deaminase / 5-amino-6-(5-phosphoribosylamino)uracil reductase: ribD (GmarT_59180).
Step 3: 5-Amino-6-(5'-phosphoribosylamino)uracil <=> 5-Amino-6-(5'-phospho-D-ribitylamino)uracil. 5-Amino-6-(5'-phospho-D-ribitylamino)uracil + NADP+ <=> 5-Amino-6-(5'-phosphoribosylamino)uracil + NADPH + H+ (R03458, EC 1.1.1.193). Catalysed by diaminohydroxyphosphoribosylaminopyrimidine deaminase / 5-amino-6-(5-phosphoribosylamino)uracil reductase: ribD.
Step 4: 5-Amino-6-(5'-phospho-D-ribitylamino)uracil <=> 5-Amino-6-(1-D-ribitylamino)uracil. Reaction R07280. No gene is listed for this step.
Step 5: New starting compound: D-Ribulose 5-phosphate <=> L-3,4-Dihydroxybutan-2-one 4-phosphate. D-Ribulose 5-phosphate <=> L-3,4-Dihydroxybutan-2-one 4-phosphate + Formate (R07281, EC 4.1.99.12). Catalysed by 3,4-dihydroxy 2-butanone 4-phosphate synthase / GTP cyclohydrolase II: ribBA.
Step 6: 5-Amino-6-(1-D-ribitylamino)uracil + L-3,4-Dihydroxybutan-2-one 4-phosphate <=> 6,7-Dimethyl-8-(D-ribityl)lumazine. 5-Amino-6-(1-D-ribitylamino)uracil + L-3,4-Dihydroxybutan-2-one 4-phosphate <=> 6,7-Dimethyl-8-(D-ribityl)lumazine + 2 H2O + Orthophosphate (R04457, EC 2.5.1.78). Catalysed by 6,7-dimethyl-8-ribityllumazine synthase: ribH (GmarT_39720).
Step 7: 6,7-Dimethyl-8-(D-ribityl)lumazine <=> Riboflavin. 2 6,7-Dimethyl-8-(D-ribityl)lumazine <=> Riboflavin + 5-Amino-6-(1-D-ribitylamino)uracil (R00066, EC 2.5.1.9). Catalysed by riboflavin synthase: ribE (GmarT_57650).
Step 8: Riboflavin <=> FMN. ATP + Riboflavin <=> ADP + FMN (R00549, EC 2.7.1.26). Catalysed by riboflavin kinase / FMN adenylyltransferase: ribF (GmarT_24000).
Step 9: FMN <=> FAD. ATP + FMN <=> Diphosphate + FAD (R00161, EC 2.7.7.2). Catalysed by riboflavin kinase / FMN adenylyltransferase: ribF.

[Reaction sequence 46 (genes listed for only part of it)]
Step 1: D-Glyceraldehyde 3-phosphate + Pyruvate <=> 1-Deoxy-D-xylulose 5-phosphate. Pyruvate + D-Glyceraldehyde 3-phosphate <=> 1-Deoxy-D-xylulose 5-phosphate + CO2 (R05636, EC 2.2.1.7). Catalysed by 1-deoxy-D-xylulose-5-phosphate synthase: dxs_1 (GmarT_12830).
Step 2: 1-Deoxy-D-xylulose 5-phosphate <=> 2-C-Methyl-D-erythritol 4-phosphate. 2-C-Methyl-D-erythritol 4-phosphate + NADP+ <=> 1-Deoxy-D-xylulose 5-phosphate + NADPH + H+ (R05688, EC 1.1.1.267). Catalysed by 1-deoxy-D-xylulose-5-phosphate reductoisomerase: dxr (GmarT_51270).
Step 3: 2-C-Methyl-D-erythritol 4-phosphate <=> 4-(Cytidine 5'-diphospho)-2-C-methyl-D-erythritol. 2-C-Methyl-D-erythritol 4-phosphate + CTP <=> 4-(Cytidine 5'-diphospho)-2-C-methyl-D-erythritol + Diphosphate (R05633, EC 2.7.7.60). Catalysed by 2-C-methyl-D-erythritol 4-phosphate cytidylyltransferase: ispD (GmarT_55360).
Step 4: 4-(Cytidine 5'-diphospho)-2-C-methyl-D-erythritol <=> 2-Phospho-4-(cytidine 5'-diphospho)-2-C-methyl-D-erythritol. 4-(Cytidine 5'-diphospho)-2-C-methyl-D-erythritol + ATP <=> 2-Phospho-4-(cytidine 5'-diphospho)-2-C-methyl-D-erythritol + ADP (R05634, EC 2.7.1.148). Catalysed by 4-diphosphocytidyl-2-C-methyl-D-erythritol kinase: ispE (GmarT_46810).
Step 5: 2-Phospho-4-(cytidine 5'-diphospho)-2-C-methyl-D-erythritol <=> 2-C-Methyl-D-erythritol 2,4-cyclodiphosphate. 2-Phospho-4-(cytidine 5'-diphospho)-2-C-methyl-D-erythritol <=> 2-C-Methyl-D-erythritol 2,4-cyclodiphosphate + CMP (R05637, EC 4.6.1.12). Catalysed by 2-C-methyl-D-erythritol 2,4-cyclodiphosphate synthase: ispF (GmarT_10260).
Step 6: 2-C-Methyl-D-erythritol 2,4-cyclodiphosphate <=> 1-Hydroxy-2-methyl-2-butenyl 4-diphosphate. 2-C-Methyl-D-erythritol 2,4-cyclodiphosphate + 2 Reduced ferredoxin <=> 1-Hydroxy-2-methyl-2-butenyl 4-diphosphate + H2O + 2 Oxidized ferredoxin (R08689, EC 1.17.7.1). Catalysed by (E)-4-hydroxy-3-methylbut-2-enyl-diphosphate synthase: ispG (GmarT_52210). Alternatively: 1-Hydroxy-2-methyl-2-butenyl 4-diphosphate + H2O + Oxidized flavodoxin <=> 2-C-Methyl-D-erythritol 2,4-cyclodiphosphate + Reduced flavodoxin (R10859, EC 1.17.7.3). Catalysed by (E)-4-hydroxy-3-methylbut-2-enyl-diphosphate synthase: ispG.
Step 7: 1-Hydroxy-2-methyl-2-butenyl 4-diphosphate <=> Isopentenyl diphosphate. 1-Hydroxy-2-methyl-2-butenyl 4-diphosphate + 2 Reduced ferredoxin + 2 H+ <=> Isopentenyl diphosphate + 2 Oxidized ferredoxin + H2O (R05884, EC 1.17.7.4). Catalysed by 4-hydroxy-3-methylbut-2-en-1-yl diphosphate reductase: ispH (GmarT_45450).
Step 8: Isopentenyl diphosphate <=> Dimethylallyl diphosphate. Reaction R01123. No gene is listed for this step.

[Reaction sequence 47 (genes listed for only part of it)]
Step 1: Malonyl-[acyl-carrier protein] <=> Malonyl-[acp] methyl ester. Reaction R09543. No gene is listed for this step.
Step 2: Malonyl-[acp] methyl ester <=> 3-Ketoglutaryl-[acp] methyl ester. Malonyl-[acp] methyl ester + Malonyl-[acyl-carrier protein] <=> 3-Ketoglutaryl-[acp] methyl ester + CO2 + Acyl-carrier protein (R10115, EC 2.3.1.179). Catalysed by 3-oxoacyl-[acyl-carrier-protein] synthase II: fabF_1, fabF_2, fabF_3, fabF_4, fabF_5, fabF_6.
Step 3: 3-Ketoglutaryl-[acp] methyl ester <=> 3-Hydroxyglutaryl-[acp] methyl ester. 3-Ketoglutaryl-[acp] methyl ester + NADPH + H+ <=> 3-Hydroxyglutaryl-[acp] methyl ester + NADP+ (R10116, EC 1.1.1.100). Catalysed by 3-oxoacyl-[acyl-carrier protein] reductase: fabG_1, fabG_2, fabG_3, fabG_5, fabG_9, fabG_11, ycdF_1.
Step 4: 3-Hydroxyglutaryl-[acp] methyl ester <=> Enoylglutaryl-[acp] methyl ester. 3-Hydroxyglutaryl-[acp] methyl ester <=> Enoylglutaryl-[acp] methyl ester + H2O (R10117, EC 4.2.1.59). Catalysed by 3-hydroxyacyl-[acyl-carrier-protein] dehydratase: fabZ_1, fabZ_2, fabZ_3, fabZ_4.
Step 5: Enoylglutaryl-[acp] methyl ester <=> Glutaryl-[acp] methyl ester. Enoylglutaryl-[acp] methyl ester + NADPH + H+ <=> Glutaryl-[acp] methyl ester + NADP+ (R10118, EC 1.3.1.10). Catalysed by enoyl-[acyl-carrier protein] reductase I: fabI_1, fabI_2.
Step 6: Glutaryl-[acp] methyl ester <=> 3-Ketopimeloyl-[acp] methyl ester. Glutaryl-[acp] methyl ester + Malonyl-[acyl-carrier protein] <=> 3-Ketopimeloyl-[acp] methyl ester + CO2 + Acyl-carrier protein (R10119, EC 2.3.1.179). Catalysed by 3-oxoacyl-[acyl-carrier-protein] synthase II: fabF_1, fabF_2, fabF_3, fabF_4, fabF_5, fabF_6.
Step 7: 3-Ketopimeloyl-[acp] methyl ester <=> 3-Hydroxypimeloyl-[acp] methyl ester. 3-Ketopimeloyl-[acp] methyl ester + NADPH + H+ <=> 3-Hydroxypimeloyl-[acp] methyl ester + NADP+ (R10120, EC 1.1.1.100). Catalysed by 3-oxoacyl-[acyl-carrier protein] reductase: fabG_1, fabG_2, fabG_3, fabG_5, fabG_9, fabG_11, ycdF_1.
Step 8: 3-Hydroxypimeloyl-[acp] methyl ester <=> Enoylpimeloyl-[acp] methyl ester. 3-Hydroxypimeloyl-[acp] methyl ester <=> Enoylpimeloyl-[acp] methyl ester + H2O (R10121, EC 4.2.1.59). Catalysed by 3-hydroxyacyl-[acyl-carrier-protein] dehydratase: fabZ_1, fabZ_2, fabZ_3, fabZ_4.
Step 9: Enoylpimeloyl-[acp] methyl ester <=> Pimeloyl-[acyl-carrier protein] methyl ester. Enoylpimeloyl-[acp] methyl ester + NADPH + H+ <=> Pimeloyl-[acyl-carrier protein] methyl ester + NADP+ (R10122, EC 1.3.1.10). Catalysed by enoyl-[acyl-carrier protein] reductase I: fabI_1, fabI_2.
Step 10: Pimeloyl-[acyl-carrier protein] methyl ester <=> Pimeloyl-[acyl-carrier protein]. Reaction R09725. No gene is listed for this step.

[Reaction sequence 48 (genes listed for only part of it)]
Step 1: L-Aspartate <=> 4-Phospho-L-aspartate. Reaction R00480 (yclM, lysC), as in step 1 of reaction sequence 8.
Step 2: 4-Phospho-L-aspartate <=> L-Aspartate 4-semialdehyde. Reaction R02291 (asd2), as in step 2 of reaction sequence 8.
Step 3: L-Aspartate 4-semialdehyde <=> L-Homoserine. L-Homoserine + NAD+ <=> L-Aspartate 4-semialdehyde + NADH + H+ (R01773, EC 1.1.1.3). Catalysed by homoserine dehydrogenase: hom (GmarT_04010). Alternatively: L-Homoserine + NADP+ <=> L-Aspartate 4-semialdehyde + NADPH + H+ (R01775, EC 1.1.1.3). Catalysed by homoserine dehydrogenase: hom.
Step 4: L-Homoserine <=> O-Succinyl-L-homoserine. Succinyl-CoA + L-Homoserine <=> CoA + O-Succinyl-L-homoserine (R01777, EC 2.3.1.46). Catalysed by homoserine O-acetyltransferase/O-succinyltransferase: metX (GmarT_46720).
Step 5: O-Succinyl-L-homoserine <=> L-Cystathionine. Reaction R03260. No gene is listed for this step.
Step 6: From the product of step 3: L-Homoserine <=> O-Phospho-L-homoserine. Reaction R01771. No gene is listed for this step.
Step 7: O-Phospho-L-homoserine <=> L-Cystathionine. Reaction R13363. No gene is listed for this step.
Step 8: L-Cystathionine <=> L-Homocysteine. Reaction R01286. No gene is listed for this step.
Step 9: L-Homocysteine <=> L-Methionine. 5-Methyltetrahydrofolate + L-Homocysteine <=> Tetrahydrofolate + L-Methionine (R00946, EC 2.1.1.13). Catalysed by 5-methyltetrahydrofolate--homocysteine methyltransferase: metH (GmarT_31390). Alternatively: 5-Methyltetrahydropteroyltri-L-glutamate + L-Homocysteine <=> Tetrahydropteroyltri-L-glutamate + L-Methionine (R04405, EC 2.1.1.14). Catalysed by 5-methyltetrahydropteroyltriglutamate--homocysteine methyltransferase: metE (GmarT_08430).

[Reaction sequence 49 (genes listed for only part of it)]
Step 1: L-Glutamyl-tRNA(Glu) <=> (S)-4-Amino-5-oxopentanoate. Reaction R04109 (hemA), as in step 1 of reaction sequence 7.
Step 2: (S)-4-Amino-5-oxopentanoate <=> 5-Aminolevulinate. Reaction R02272 (hemL_1, kat, hemL_2), as in step 2 of reaction sequence 7.
Step 3: 5-Aminolevulinate <=> Porphobilinogen. Reaction R00036 (hemB), as in step 3 of reaction sequence 7.
Step 4: Porphobilinogen <=> Hydroxymethylbilane. Reaction R00084 (hemC), as in step 4 of reaction sequence 7.
Step 5: Hydroxymethylbilane <=> Uroporphyrinogen III. Reaction R03165 (GmarT_23690, nasF), as in step 5 of reaction sequence 7.
Step 6: Uroporphyrinogen III <=> Precorrin 2. 2 S-Adenosyl-L-methionine + Uroporphyrinogen III <=> 2 S-Adenosyl-L-homocysteine + Precorrin 2 (R03194, EC 2.1.1.107). Catalysed by uroporphyrinogen III methyltransferase / synthase: nasF.
Step 7: Precorrin 2 <=> Sirohydrochlorin. Reaction R03947. No gene is listed for this step.
Step 8: Sirohydrochlorin <=> Siroheme. Siroheme + 2 H+ <=> Fe2+ + Sirohydrochlorin (R02864, EC 4.99.1.4). Catalysed by sirohydrochlorin ferrochelatase: cbiX (GmarT_04790).

[Reaction sequence 50]
Step 1: Chorismate <=> Anthranilate. Chorismate + Ammonia <=> Anthranilate + Pyruvate + H2O (R00985, EC 4.1.3.27). Catalysed by anthranilate synthase component I: trpE (GmarT_47260). Alternatively: Chorismate + L-Glutamine <=> Anthranilate + Pyruvate + L-Glutamate (R00986, EC 4.1.3.27). Catalysed by anthranilate synthase component I: trpE.
Step 2: Anthranilate <=> N-(5-Phospho-D-ribosyl)anthranilate. N-(5-Phospho-D-ribosyl)anthranilate + Diphosphate <=> Anthranilate + 5-Phospho-alpha-D-ribose 1-diphosphate (R01073, EC 2.4.2.18). Catalysed by anthranilate phosphoribosyltransferase: trpD (GmarT_39630).
Step 3: N-(5-Phospho-D-ribosyl)anthranilate <=> 1-(2-Carboxyphenylamino)-1-deoxy-D-ribulose 5-phosphate (R03509, EC 5.3.1.24). Catalysed by phosphoribosylanthranilate isomerase: trpF (GmarT_35170).
Step 4: 1-(2-Carboxyphenylamino)-1-deoxy-D-ribulose 5-phosphate <=> Indoleglycerol phosphate. 1-(2-Carboxyphenylamino)-1-deoxy-D-ribulose 5-phosphate <=> Indoleglycerol phosphate + CO2 + H2O (R03508, EC 4.1.1.48). Catalysed by indole-3-glycerol phosphate synthase: trpC (GmarT_59400).
Step 5: Indoleglycerol phosphate <=> L-Tryptophan. L-Serine + Indoleglycerol phosphate <=> L-Tryptophan + D-Glyceraldehyde 3-phosphate + H2O (R02722, EC 4.2.1.20). Catalysed by tryptophan synthase alpha chain: trpA (GmarT_06400); tryptophan synthase beta chain: trpB (GmarT_06410).

[Reaction sequence 51]
Step 1: L-Glutamine <=> Carbamoyl phosphate. Reaction R00575 (carB, carA), as in step 2 of reaction sequence 14.
Step 2: Carbamoyl phosphate <=> N-Carbamoyl-L-aspartate. Carbamoyl phosphate + L-Aspartate <=> Orthophosphate + N-Carbamoyl-L-aspartate (R01397, EC 2.1.3.2). Catalysed by aspartate carbamoyltransferase catalytic subunit: pyrB (GmarT_24860).
Step 3: N-Carbamoyl-L-aspartate <=> (S)-Dihydroorotate. (S)-Dihydroorotate + H2O <=> N-Carbamoyl-L-aspartate (R01993, EC 3.5.2.3). Catalysed by dihydroorotase: pyrC_1 (GmarT_24850), pyrC_2 (GmarT_25210).
Step 4: (S)-Dihydroorotate <=> Orotate. (S)-Dihydroorotate + NAD+ <=> Orotate + H+ + NADH (R01869, EC 1.3.1.14). Catalysed by dihydroorotate dehydrogenase electron transfer subunit: pyrK (GmarT_36410); dihydroorotate dehydrogenase (NAD+) catalytic subunit: pyrD_1 (GmarT_12760), pyrD_2 (GmarT_40220).
Step 5: Orotate + 5-Phospho-alpha-D-ribose 1-diphosphate <=> Orotidine 5'-phosphate. Orotidine 5'-phosphate + Diphosphate <=> Orotate + 5-Phospho-alpha-D-ribose 1-diphosphate (R01870, EC 2.4.2.10). Catalysed by orotate phosphoribosyltransferase: pyrE (GmarT_03240).
Step 6: Orotidine 5'-phosphate <=> UMP. Orotidine 5'-phosphate <=> UMP + CO2 (R00965, EC 4.1.1.23). Catalysed by orotidine-5'-phosphate decarboxylase: GmarT_05950.

[Reaction sequence 52 (genes listed for only part of it)]
Step 1: Glycine <=> L-Serine. Reaction R00945 (glyA), as in step 1 of reaction sequence 23.
Step 2: L-Serine <=> Hydroxypyruvate. L-Serine + Glyoxylate <=> Hydroxypyruvate + Glycine (R00588, EC 2.6.1.45). Catalysed by alanine-glyoxylate transaminase / serine-glyoxylate transaminase / serine-pyruvate transaminase: pucG (GmarT_49220).
Step 3: Hydroxypyruvate <=> D-Glycerate. Reaction R01388. No gene is listed for this step.
Step 4: D-Glycerate <=> 2-Phospho-D-glycerate. D-Glycerate + ATP <=> 2-Phospho-D-glycerate + ADP (R08572, EC 2.7.1.165). Catalysed by glycerate 2-kinase: ttuD (GmarT_10210).
Step 5: 2-Phospho-D-glycerate <=> Phosphoenolpyruvate. Reaction R00658 (eno_1, eno_2), as in step 9 of reaction sequence 6.
Step 6: Phosphoenolpyruvate <=> Oxaloacetate. Reaction R00345. No gene is listed for this step.
Step 7: Oxaloacetate <=> (S)-Malate. Reaction R00342 (mdh_2), as in step 10 of reaction sequence 5.

The pathway described above: Metabolic pathways - Gimesia maris
KEGG pathway gmr01100
